Ascorbate and aldarate metabolism - Altererythrobacter sp. BO-6
KEGG pathway alh00053
Organism: Altererythrobacter sp. BO-6 (Prokaryotes > Bacteria > Alphaproteobacteria > Altererythrobacter)
Derived from the reference map by orthology, which does not show that the pathway is active here.
Class: Metabolism > Carbohydrate metabolism

UDP-GlcA/GalA biosynthesis, UDP-Glc => UDP-GlcA => UDP-GalA (module M00999, complete in this genome):
1. UDP-glucose => UDP-glucuronate. UDP-glucose + H2O + 2 NAD+ <=> UDP-glucuronate + 2 NADH + 2 H+ (R00286, EC 1.1.1.22). Catalysed by UDPglucose 6-dehydrogenase: G6N82_08975, G6N82_08990.
2. UDP-glucuronate <=> UDP-D-galacturonate (R01385, EC 5.1.3.6). Catalysed by UDP-glucuronate 4-epimerase: G6N82_08950, G6N82_08985.

Further reactions:
- D-Glucuronolactone <=> D-Glucarate. D-Glucuronolactone + NAD+ + 2 H2O <=> D-Glucarate + NADH + H+ (R02957, EC 1.2.1.3). Catalysed by aldehyde dehydrogenase (NAD+): G6N82_11705.
- 2,5-Dioxopentanoate <=> 2-Oxoglutarate. 2,5-Dioxopentanoate + NADP+ + H2O <=> 2-Oxoglutarate + NADPH + H+ (R00264, EC 1.2.1.3). Catalysed by aldehyde dehydrogenase (NAD+): G6N82_11705.

Modules complete in this genome:
- UDP-GlcA/GalA biosynthesis, UDP-Glc => UDP-GlcA => UDP-GalA (M00999)
